One subsystem of I48 (AGStecher/OMM12-Resource), a genome-scale metabolic model of Bacteroides caecimuris: 8 reactions and 2 genes.

- D-Glucose + ATP -> H+ + ADP + D-glucose-6-phosphate in the cytosol. ATP:D-glucose 6-phosphotransferase (EC 2.7.1.1, 2.7.1.2), encoded by QQR16278_1.
- Glucose-1-phosphate <-> D-glucose-6-phosphate in the cytosol. alpha-D-Glucose 1-phosphate 1,6-phosphomutase (EC 5.4.2.2, 2.7.5.1), encoded by QQR16988_1.
- Ribose 1-phosphate <-> ribose-5-phosphate in the cytosol. D-Ribose 1,5-phosphomutase (EC 5.4.2.2, 2.7.5.1), encoded by QQR16988_1.
- beta-D-Glucose + ATP -> H+ + ADP + beta-D-Glucose 6-phosphate in the cytosol. ATP:beta-D-glucose 6-phosphotransferase (EC 2.7.1.1, 2.7.1.2), encoded by QQR16278_1.
- Glucose-1-phosphate <-> beta-D-Glucose 6-phosphate in the cytosol. alpha-D-glucose 1,6-phosphomutase (EC 5.4.2.2, 2.7.5.1), encoded by QQR16988_1.
- alpha-D-Hexose 1-phosphate <-> alpha-D-Hexose 6-phosphate in the cytosol. alpha-D-Hexose 1-phosphate 1,6-phosphomutase (EC 5.4.2.2, 2.7.5.1), encoded by QQR16988_1.
- Ribose 1-phosphate <-> alpha-D-Ribose 5-phosphate in the cytosol. D-Ribose 1,5-phosphomutase (EC 5.4.2.2, 2.7.5.1), encoded by QQR16988_1.
- ATP + ALPHA-D-GLUCOSE -> H+ + ADP + 6-O-phosphonato-alpha-D-glucopyranose in the cytosol. ATP:alpha-D-glucose 6-phosphotransferase (EC 2.7.1.1, 2.7.1.2), encoded by QQR16278_1.

Genes: QQR16278_1, QQR16988_1

Subsystem: trehalose degradation V